Pseudomonas_aeruginosa_X78812_SEED_model (liaochen1988/Source_code_for_Pseudomonas_Metabolomics_Paper): Valine, leucine and isoleucine biosynthesis
Organism: Pseudomonas aeruginosa
8 reactions and 7 genes.
The model file names no subsystems; reactions are grouped by the subsystem or pathway that their identifiers have in BiGG, VMH, KEGG or MetaCyc, so a group may be only a fragment of its pathway.

1. L-Valine:pyruvate aminotransferase (rxn00904_c0), EC 2.6.1.66
   Pyruvate + L-Valine <=> L-Alanine + 3-Methyl-2-oxobutanoate  (cytosol_0)
   Genes: fig|287.6638.peg.5026

2. acetyl CoA 3 methyl 2 oxobutanoate C acetyltransferase thioester hydrolysing carboxymethyl forming (rxn00902_c0), EC 2.3.3.13, 4.1.3.12
   H2O + Acetyl-CoA + 3-Methyl-2-oxobutanoate => CoA + H+ + 2-Isopropylmalate  (cytosol_0)
   Genes: fig|287.6638.peg.1213

3. 2-Isopropylmalate hydro-lyase (rxn02789_c0), EC 4.2.1.33
   2-Isopropylmalate <=> H2O + 2-Isopropylmaleate  (cytosol_0)
   Genes: fig|287.6638.peg.1901 or (fig|287.6638.peg.1900 or fig|287.6638.peg.2292) or ((fig|287.6638.peg.1900 or fig|287.6638.peg.2292) and fig|287.6638.peg.1901)

4. 3-Isopropylmalate hydro-lyase (rxn02811_c0), EC 4.2.1.33
   3-Isopropylmalate <=> H2O + 2-Isopropylmaleate  (cytosol_0)
   Genes: fig|287.6638.peg.1901 or (fig|287.6638.peg.1900 or fig|287.6638.peg.2292) or ((fig|287.6638.peg.1900 or fig|287.6638.peg.2292) and fig|287.6638.peg.1901)

5. 3-Isopropylmalate:NAD+ oxidoreductase (rxn03062_c0), EC 1.1.1.85
   NAD + 3-Isopropylmalate <=> NADH + H+ + 2-isopropyl-3-oxosuccinate  (cytosol_0)
   Genes: fig|287.6638.peg.1903 or fig|287.6638.peg.1903

6. 2-Oxo-4-methyl-3-carboxypentanoate decarboxylation (rxn01208_c0)
   H+ + 2-isopropyl-3-oxosuccinate => CO2 + 4MOP  (cytosol_0)
   Genes: fig|287.6638.peg.1903

7. 2 3 Dihydroxy 3 methylpentanoate hydro lyase (rxn03437_c0), EC 4.2.1.9
   2,3-Dihydroxy-3-methylvalerate => H2O + 3MOP  (cytosol_0)
   Genes: fig|287.6638.peg.377

8. 2R 3S 3 methylmalate NAD oxidoreductase (rxn00735_c0), EC 1.1.1.85
   NADH + CO2 + 2-Oxobutyrate <=> NAD + D-erythro-3-Methylmalate  (cytosol_0)
   Genes: fig|287.6638.peg.1903

Genes: fig|287.6638.peg.1213, fig|287.6638.peg.5026, fig|287.6638.peg.1901, fig|287.6638.peg.1900, fig|287.6638.peg.2292, fig|287.6638.peg.1903, fig|287.6638.peg.377